# Cardiolipin Biosynthesis CL(20:5(5Z,8Z,11Z,14Z,17Z)/22:5(7Z,10Z,13Z,16Z,19Z)/20:2(11Z,14Z)/18:0) (SMP0341908)

Organism: Mus musculus
Category: Metabolite Pathway / Metabolic

## Description
Cardiolipin (CL) is an important component of the inner mitochondrial membrane where it constitutes about 20% of the total lipid composition. It is essential for the optimal function of numerous enzymes that are involved in mitochondrial energy metabolism (Wikipedia). Cardiolipin biosynthesis occurs mainly in the mitochondria, but there also exists an alternative synthesis route for CDP-diacylglycerol that takes place in the endoplasmic reticulum. This second route may supplement this pathway. All membrane-localized enzymes are coloured dark green in the image. First, dihydroxyacetone phosphate (or glycerone phosphate) from glycolysis is used by the cytosolic enzyme glycerol-3-phosphate dehydrogenase [NAD(+)] to synthesize sn-glycerol 3-phosphate. Second, the mitochondrial outer membrane enzyme glycerol-3-phosphate acyltransferase esterifies an acyl-group to the sn-1 position of sn-glycerol 3-phosphate to form 1-acyl-sn-glycerol 3-phosphate (lysophosphatidic acid or LPA). Third, the enzyme 1-acyl-sn-glycerol-3-phosphate acyltransferase converts LPA into phosphatidic acid (PA or 1,2-diacyl-sn-glycerol 3-phosphate) by esterifying an acyl-group to the sn-2 position of the glycerol backbone. PA is then transferred to the inner mitochondrial membrane to continue cardiolipin synthesis. Fourth, magnesium-dependent phosphatidate cytidylyltransferase catalyzes the conversion of PA into CDP-diacylglycerol. Fifth, CDP-diacylglycerol--glycerol-3-phosphate 3-phosphatidyltransferase synthesizes phosphatidylglycerophosphate (PGP). Sixth, phosphatidylglycerophosphatase and protein-tyrosine phosphatase dephosphorylates PGP to form phosphatidylglycerol (PG). Last, cardiolipin synthase catalyzes the synthesis of cardiolipin by transferring a phosphatidyl group from a second CDP-diacylglycerol to PG. It requires a divalent metal cation cofactor.

## References
PMID 3027100, PMID 3755721, PMID 3015943, PMID 1721057, PMID 16682971, PMID 16141072